Path2Models BMID000000141303: genome-scale metabolic model of Mycobacterium intracellulare MOTT-02
Generated automatically from KEGG and MetaCyc with the SuBliMinaL Toolbox for the Path2Models project (PMID 24180668). The file also holds 1093 placeholder transport steps without genes, one for each metabolite, which are not listed.

The model has 1024 reactions, 2129 metabolites and 711 genes. Metabolites by compartment: intracellular 1049, extracellular 1047, biomass 33.
The model assigns no subsystems; reactions are grouped by the KEGG pathway of their KEGG reaction, so a group may be only a fragment of its pathway. Arrows are two-way because the pipeline did not curate directions.

Subsystems (reactions, genes):
- Purine metabolism: 72, 60
- Fatty acid biosynthesis: 47, 16
- Porphyrin and chlorophyll metabolism: 46, 31
- Pyrimidine metabolism: 41, 41
- Pyruvate metabolism: 40, 70
- Glycolysis / Gluconeogenesis: 37, 51
- Arginine and proline metabolism: 34, 28
- Carbon fixation pathways in prokaryotes: 32, 100
- Fatty acid degradation: 32, 52
- Amino sugar and nucleotide sugar metabolism: 31, 31
- Alanine, aspartate and glutamate metabolism: 30, 28
- Methane metabolism: 28, 47
- Phenylalanine, tyrosine and tryptophan biosynthesis: 28, 21
- Starch and sucrose metabolism: 27, 27
- Citrate cycle (TCA cycle): 26, 44
- Cysteine and methionine metabolism: 25, 22
- Glycine, serine and threonine metabolism: 24, 33
- Valine, leucine and isoleucine degradation: 24, 67
- Tyrosine metabolism: 24, 19
- Valine, leucine and isoleucine biosynthesis: 24, 16
- Propanoate metabolism: 22, 61
- Aminoacyl-tRNA biosynthesis: 22, 25
- One carbon pool by folate: 21, 14
- Nitrogen metabolism: 21, 23
- Folate biosynthesis: 21, 12
- Pentose phosphate pathway: 20, 21
- Reactions with no subsystem: 20, 52
- Glyoxylate and dicarboxylate metabolism: 20, 51
- Fatty acid elongation: 20, 44
- Carbon fixation in photosynthetic organisms: 19, 18
- Butanoate metabolism: 19, 73
- Pantothenate and CoA biosynthesis: 19, 23
- Phenylalanine metabolism: 19, 47
- Terpenoid backbone biosynthesis: 17, 29
- Nicotinate and nicotinamide metabolism: 17, 14
- Fructose and mannose metabolism: 15, 16
- Lysine biosynthesis: 15, 19
- Glutathione metabolism: 14, 14
- Biosynthesis of unsaturated fatty acids: 14, 14
- Benzoate degradation: 14, 57
- Ubiquinone and other terpenoid-quinone biosynthesis: 14, 13
- Peptidoglycan biosynthesis: 14, 10
- Galactose metabolism: 13, 12
- Tryptophan metabolism: 13, 53
- Sulfur metabolism: 13, 15
- Glycerophospholipid metabolism: 12, 15
- Histidine metabolism: 11, 15
- Chlorocyclohexane and chlorobenzene degradation: 11, 6
- Cyanoamino acid metabolism: 10, 7
- Riboflavin metabolism: 10, 6
- Steroid degradation: 10, 15
- Thiamine metabolism: 9, 8
- Biotin metabolism: 9, 10
- Taurine and hypotaurine metabolism: 8, 10
- Geraniol degradation: 8, 25
- beta-Alanine metabolism: 8, 29
- Xylene degradation: 8, 8
- Selenocompound metabolism: 8, 10
- Streptomycin biosynthesis: 8, 13
- Vitamin B6 metabolism: 8, 5
- Limonene and pinene degradation: 8, 27
- Inositol phosphate metabolism: 7, 6
- Lysine degradation: 6, 44
- D-Glutamine and D-glutamate metabolism: 6, 10
- Chloroalkane and chloroalkene degradation: 6, 10
- Lipopolysaccharide biosynthesis: 6, 4
- Carotenoid biosynthesis: 6, 2
- Aminobenzoate degradation: 5, 28
- Glycerolipid metabolism: 5, 5
- C5-Branched dibasic acid metabolism: 5, 12
- Pentose and glucuronate interconversions: 4, 4
- Synthesis and degradation of ketone bodies: 4, 20
- Styrene degradation: 4, 5
- Dioxin degradation: 4, 6
- Polyketide sugar unit biosynthesis: 4, 7
- Lipoic acid metabolism: 4, 2
- Steroid hormone biosynthesis: 4, 3
- Phenylpropanoid biosynthesis: 4, 2
- Glucosinolate biosynthesis: 3, 2
- Isoquinoline alkaloid biosynthesis: 3, 6
- Tropane, piperidine and pyridine alkaloid biosynthesis: 3, 5
- Caprolactam degradation: 3, 25
- Polycyclic aromatic hydrocarbon degradation: 3, 3
- Arachidonic acid metabolism: 3, 2
- alpha-Linolenic acid metabolism: 3, 1
- Steroid biosynthesis: 2, 2
- Biosynthesis of siderophore group nonribosomal peptides: 2, 2
- Novobiocin biosynthesis: 2, 5
- Fluorobenzoate degradation: 2, 2
- D-Alanine metabolism: 2, 2
- Toluene degradation: 2, 2
- Naphthalene degradation: 2, 6
- Primary bile acid biosynthesis: 2, 3
- Retinol metabolism: 2, 6
- Ascorbate and aldarate metabolism: 1, 1
- Betalain biosynthesis: 1, 1
- Benzoxazinoid biosynthesis: 1, 1
- Butirosin and neomycin biosynthesis: 1, 1
- Biosynthesis of vancomycin group antibiotics: 1, 2
- Tetracycline biosynthesis: 1, 3
- Aflatoxin biosynthesis: 1, 3
- Ether lipid metabolism: 1, 1
- Linoleic acid metabolism: 1, 1
- Zeatin biosynthesis: 1, 1
- Caffeine metabolism: 1, 1
- Bisphenol degradation: 1, 1
- Biosynthesis of ansamycins: 1, 1
- Nitrotoluene degradation: 1, 1

Biomass reaction BIOMASS_REACTION: glycine + L-tyrosine zwitterion + L-aspartate(1-) + L-lysinium(1+) + L-threonine zwitterion + L-isoleucine zwitterion + L-leucine zwitterion + L-valine zwitterion + L-argininium(1+) + L-asparagine zwitterion + glutamate(1-) + L-glutamine zwitterion + L-proline + L-histidine zwitterion + L-alanine zwitterion + L-serine + L-cysteine zwitterion + L-methionine zwitterion + L-phenylalanine + L-tryptophan zwitterion + AMP + GMP(3-) + CMP + UMP(2-) + dAMP + dGMP(2-) + dCMP(2-) + dTMP + glycogen + ATP => ADP + phosphate + biomass